GCF_009874195.1 (pascalaldo/bigg_models_data): ATP-driven transport
Organism: an organism or community that the file does not name
13 reactions and 22 genes.
The model file names no subsystems; reactions are grouped by the subsystem or pathway that their identifiers have in BiGG, VMH, KEGG or MetaCyc, so a group may be only a fragment of its pathway.

reaction | equation | compartment | EC | gene rule | PMID
L-arginine transport via ABC system | L-Arginine [extracellular space] + ATP [cytosol] + H2O [cytosol] → ADP [cytosol] + L-Arginine [cytosol] + H+ [cytosol] + Phosphate [cytosol] | several | 3.6.3.21 | CLOINNGCF_009874195_02325 or CLOINNGCF_009874195_06510 or CLOINNGCF_009874195_09905 or CLOINNGCF_009874195_09910 or (CLOINNGCF_009874195_20605 and CLOINNGCF_009874195_20610 and CLOINNGCF_009874195_20615) | -
L-asparagine transport via ABC system | L-Asparagine [extracellular space] + ATP [cytosol] + H2O [cytosol] → ADP [cytosol] + L-Asparagine [cytosol] + H+ [cytosol] + Phosphate [cytosol] | several | - | CLOINNGCF_009874195_02325 or CLOINNGCF_009874195_06510 or CLOINNGCF_009874195_09905 or CLOINNGCF_009874195_09910 | -
Glycine transport via ABC system | ATP [cytosol] + Glycine [extracellular space] + H2O [cytosol] → ADP [cytosol] + Glycine [cytosol] + H+ [cytosol] + Phosphate [cytosol] | several | - | CLOINNGCF_009874195_02325 or CLOINNGCF_009874195_06510 or CLOINNGCF_009874195_09905 or CLOINNGCF_009874195_09910 | -
L-lysine transport via ABC system | ATP [cytosol] + H2O [cytosol] + L-Lysine [extracellular space] → ADP [cytosol] + H+ [cytosol] + L-Lysine [cytosol] + Phosphate [cytosol] | several | 3.6.3.21 | CLOINNGCF_009874195_02325 or CLOINNGCF_009874195_06510 or CLOINNGCF_009874195_09905 or CLOINNGCF_009874195_09910 | -
NAabc | ATP [cytosol] + H2O [cytosol] + Sodium [extracellular space] → ADP [cytosol] + H+ [cytosol] + Sodium [cytosol] + Phosphate [cytosol] | several | - | CLOINNGCF_009874195_08970 or CLOINNGCF_009874195_14440 or CLOINNGCF_009874195_21140 | -
NO3abc | ATP [cytosol] + H2O [cytosol] + Nitrate [extracellular space] → ADP [cytosol] + H+ [cytosol] + Nitrate [cytosol] + Phosphate [cytosol] | several | - | CLOINNGCF_009874195_18425 or CLOINNGCF_009874195_20460 or (CLOINNGCF_009874195_20900 and CLOINNGCF_009874195_20905 and CLOINNGCF_009874195_20910) | -
PHEabc | ATP [cytosol] + H2O [cytosol] + L-Phenylalanine [extracellular space] → ADP [cytosol] + H+ [cytosol] + L-Phenylalanine [cytosol] + Phosphate [cytosol] | several | - | CLOINNGCF_009874195_02325 or CLOINNGCF_009874195_06510 or CLOINNGCF_009874195_09905 or CLOINNGCF_009874195_09910 | -
PPATabc | ATP [cytosol] + H2O [cytosol] + Phosphonate [extracellular space] → ADP [cytosol] + H+ [cytosol] + Phosphate [cytosol] + Phosphonate [cytosol] | several | - | CLOINNGCF_009874195_08625 or CLOINNGCF_009874195_08640 | -
Raffinose transport via ABC system (import) | ATP [cytosol] + H2O [cytosol] + Raffinose [extracellular space] → ADP [cytosol] + H+ [cytosol] + Phosphate [cytosol] + Raffinose [cytosol] | several | - | - | -
L-serine transport via ABC system | ATP [cytosol] + H2O [cytosol] + L-Serine [extracellular space] → ADP [cytosol] + H+ [cytosol] + Phosphate [cytosol] + L-Serine [cytosol] | several | - | CLOINNGCF_009874195_02325 or CLOINNGCF_009874195_06510 or CLOINNGCF_009874195_09905 or CLOINNGCF_009874195_09910 | -
L-threonine transport via ABC system | ATP [cytosol] + H2O [cytosol] + L-Threonine [extracellular space] → ADP [cytosol] + H+ [cytosol] + Phosphate [cytosol] + L-Threonine [cytosol] | several | - | CLOINNGCF_009874195_02325 or CLOINNGCF_009874195_06510 or CLOINNGCF_009874195_09905 or CLOINNGCF_009874195_09910 or (CLOINNGCF_009874195_00410 and CLOINNGCF_009874195_00415 and CLOINNGCF_009874195_00420 and CLOINNGCF_009874195_00425 and CLOINNGCF_009874195_00430) | -
TRPabc | ATP [cytosol] + H2O [cytosol] + L-Tryptophan [extracellular space] → ADP [cytosol] + H+ [cytosol] + Phosphate [cytosol] + L-Tryptophan [cytosol] | several | - | CLOINNGCF_009874195_02325 or CLOINNGCF_009874195_06510 or CLOINNGCF_009874195_09905 or CLOINNGCF_009874195_09910 | -
TYRabc | ATP [cytosol] + H2O [cytosol] + L-Tyrosine [extracellular space] → ADP [cytosol] + H+ [cytosol] + Phosphate [cytosol] + L-Tyrosine [cytosol] | several | - | CLOINNGCF_009874195_02325 or CLOINNGCF_009874195_06510 or CLOINNGCF_009874195_09905 or CLOINNGCF_009874195_09910 | -